One subsystem of Microcystis_aeruginosa_PCC_9807_net_KBase_model (jackmeersman/ComputationalBiologyResearch), a genome-scale metabolic model of Microcystis aeruginosa PCC 9807: 6 reactions and 9 genes.
The model file names no subsystems; reactions are grouped by the subsystem or pathway that their identifiers have in BiGG, VMH, KEGG or MetaCyc, so a group may be only a fragment of its pathway.

1. D-Fructose 1-phosphate D-glyceraldehyde-3-phosphate-lyase, EC 4.1.2.13
   D-fructose-1-phosphate <=> Glycerone-phosphate + D-Glyceraldehyde  (cytosol_0)
   Genes: kb|g.24954.CDS.2881

2. L-Rhamnulose-1-phosphate lactaldehyde-lyase, EC 4.1.2.19
   L-Rhamnulose 1-phosphate <=> Glycerone-phosphate + L-Lactaldehyde  (cytosol_0)
   Genes: kb|g.24954.CDS.1523 or kb|g.24954.CDS.3845

3. D-Mannose 6-phosphate 1,6-phosphomutase, EC 5.4.2.8
   D-mannose-6-phosphate <=> D-Mannose1-phosphate  (cytosol_0)
   Genes: kb|g.24954.CDS.4700 or kb|g.24954.CDS.1761 or kb|g.24954.CDS.5451

4. GTP:alpha-D-mannose-1-phosphate guanylyltransferase, EC 2.7.7.13
   GTP + D-Mannose1-phosphate <=> PPi + GDP-mannose  (cytosol_0)
   Genes: ((kb|g.24954.CDS.4700 or kb|g.24954.CDS.4581)) or ((kb|g.24954.CDS.4581 or kb|g.24954.CDS.4700))

5. GDP mannose 4 6 hydro lyase GDP 4 dehydro 6 deoxy D mannose forming, EC 4.2.1.47
   GDP-mannose => H2O + GDP-4-dehydro-D-rhamnose  (cytosol_0)
   Genes: kb|g.24954.CDS.2985

6. GDP:D-mannose-1-phosphate guanylyltransferase, EC 2.7.7.22
   GDP + D-Mannose1-phosphate <=> Phosphate + GDP-mannose  (cytosol_0)
   Genes: ((kb|g.24954.CDS.4942)) or ((kb|g.24954.CDS.4942))

Genes: kb|g.24954.CDS.2985, kb|g.24954.CDS.4700, kb|g.24954.CDS.4581, kb|g.24954.CDS.2881, kb|g.24954.CDS.4942, kb|g.24954.CDS.1523, kb|g.24954.CDS.3845, kb|g.24954.CDS.1761, kb|g.24954.CDS.5451

Subsystem: Fructose and mannose metabolism